A KEGG organism pathway
Organism: Streptomyces sp. RPA4-2 (Prokaryotes > Bacteria > Actinomycetota > Streptomyces) (part 2 of 2)
Projected from a reference pathway through KEGG orthologs, so not all of it need apply to this organism.

## Reaction sequence 14
Step 2: Carbamoyl phosphate => N-Carbamoyl-L-aspartate. Carbamoyl phosphate + L-Aspartate <=> Orthophosphate + N-Carbamoyl-L-aspartate (R01397, EC 2.1.3.2). Catalysed by aspartate carbamoyltransferase catalytic subunit: HEP85_08160.
Step 3: N-Carbamoyl-L-aspartate => (S)-Dihydroorotate. (S)-Dihydroorotate + H2O <=> N-Carbamoyl-L-aspartate (R01993, EC 3.5.2.3). Catalysed by dihydroorotase: HEP85_08155.
Step 4: (S)-Dihydroorotate => Orotate. (S)-Dihydroorotate + Quinone <=> Orotate + Hydroquinone (R01868, EC 1.3.5.2). Catalysed by dihydroorotate dehydrogenase: HEP85_08135.
Step 5: Orotate + 5-Phospho-alpha-D-ribose 1-diphosphate => Orotidine 5'-phosphate. Orotidine 5'-phosphate + Diphosphate <=> Orotate + 5-Phospho-alpha-D-ribose 1-diphosphate (R01870, EC 2.4.2.10). Catalysed by orotate phosphoribosyltransferase: pyrE (HEP85_22035).
Step 6: Orotidine 5'-phosphate => UMP. Orotidine 5'-phosphate <=> UMP + CO2 (R00965, EC 4.1.1.23). Catalysed by orotidine-5'-phosphate decarboxylase: pyrF (HEP85_08130).

## Reaction sequence 15 (genes listed for only part of it)
Step 1: Malonyl-[acyl-carrier protein] => Malonyl-[acp] methyl ester. Reaction R09543. No gene is listed for this step.
Step 2: Malonyl-[acp] methyl ester => 3-Ketoglutaryl-[acp] methyl ester. Malonyl-[acp] methyl ester + Malonyl-[acyl-carrier protein] <=> 3-Ketoglutaryl-[acp] methyl ester + CO2 + Acyl-carrier protein (R10115, EC 2.3.1.179). Catalysed by 3-oxoacyl-[acyl-carrier-protein] synthase II: HEP85_01315, HEP85_01330, fabF (HEP85_13400), HEP85_27065, HEP85_43840.
Step 3: 3-Ketoglutaryl-[acp] methyl ester => 3-Hydroxyglutaryl-[acp] methyl ester. 3-Ketoglutaryl-[acp] methyl ester + NADPH + H+ <=> 3-Hydroxyglutaryl-[acp] methyl ester + NADP+ (R10116, EC 1.1.1.100). Catalysed by 3-oxoacyl-[acyl-carrier protein] reductase: HEP85_01340, HEP85_01885, HEP85_03030, fabG (HEP85_07415), fabG (HEP85_10025), HEP85_10155, HEP85_18050, HEP85_29255, HEP85_42440, HEP85_42750, HEP85_42895.
Step 4: 3-Hydroxyglutaryl-[acp] methyl ester => Enoylglutaryl-[acp] methyl ester. 3-Hydroxyglutaryl-[acp] methyl ester <=> Enoylglutaryl-[acp] methyl ester + H2O (R10117, EC 4.2.1.59). Catalysed by 3-hydroxyacyl-[acyl-carrier-protein] dehydratase: HEP85_01325, HEP85_01335.
Step 5: Enoylglutaryl-[acp] methyl ester => Glutaryl-[acp] methyl ester. Reaction R10118. No gene is listed for this step.
Step 6: Glutaryl-[acp] methyl ester => 3-Ketopimeloyl-[acp] methyl ester. Glutaryl-[acp] methyl ester + Malonyl-[acyl-carrier protein] <=> 3-Ketopimeloyl-[acp] methyl ester + CO2 + Acyl-carrier protein (R10119, EC 2.3.1.179). Catalysed by 3-oxoacyl-[acyl-carrier-protein] synthase II: HEP85_01315, HEP85_01330, fabF, HEP85_27065, HEP85_43840.
Step 7: 3-Ketopimeloyl-[acp] methyl ester => 3-Hydroxypimeloyl-[acp] methyl ester. 3-Ketopimeloyl-[acp] methyl ester + NADPH + H+ <=> 3-Hydroxypimeloyl-[acp] methyl ester + NADP+ (R10120, EC 1.1.1.100). Catalysed by 3-oxoacyl-[acyl-carrier protein] reductase: HEP85_01340, HEP85_01885, HEP85_03030, fabG, HEP85_10155, HEP85_18050, HEP85_29255, HEP85_42440, HEP85_42750, HEP85_42895.
Step 8: 3-Hydroxypimeloyl-[acp] methyl ester => Enoylpimeloyl-[acp] methyl ester. 3-Hydroxypimeloyl-[acp] methyl ester <=> Enoylpimeloyl-[acp] methyl ester + H2O (R10121, EC 4.2.1.59). Catalysed by 3-hydroxyacyl-[acyl-carrier-protein] dehydratase: HEP85_01325, HEP85_01335.
Step 9: Enoylpimeloyl-[acp] methyl ester => Pimeloyl-[acyl-carrier protein] methyl ester. Reaction R10122. No gene is listed for this step.
Step 10: Pimeloyl-[acyl-carrier protein] methyl ester => Pimeloyl-[acyl-carrier protein]. Reaction R09725. No gene is listed for this step.

## Reaction sequence 16 (genes listed for only part of it)
Step 1: Sulfur-carrier protein => Adenylyl-[sulfur-carrier protein]. Reaction R07459. No gene is listed for this step.
Step 2: Adenylyl-[sulfur-carrier protein] => Thiocarboxy-[sulfur-carrier protein]. Reaction R07461. No gene is listed for this step.
Step 3: New starting compound: Glycine => Iminoglycine. Glycine + Oxygen <=> Iminoglycine + Hydrogen peroxide (R07463, EC 1.4.3.19). Catalysed by glycine oxidase: thiO (HEP85_11815).
Step 4: 1-Deoxy-D-xylulose 5-phosphate + Iminoglycine + Thiocarboxy-[sulfur-carrier protein] => 2-[(2R,5Z)-2-Carboxy-4-methylthiazol-5(2H)-ylidene]ethyl phosphate. 1-Deoxy-D-xylulose 5-phosphate + Iminoglycine + Thiocarboxy-[sulfur-carrier protein] <=> 2-[(2R,5Z)-2-Carboxy-4-methylthiazol-5(2H)-ylidene]ethyl phosphate + Sulfur-carrier protein + 2 H2O (R10247, EC 2.8.1.10). Catalysed by thiazole synthase: HEP85_11825.
Step 5: 2-[(2R,5Z)-2-Carboxy-4-methylthiazol-5(2H)-ylidene]ethyl phosphate => 2-(2-Carboxy-4-methylthiazol-5-yl)ethyl phosphate. Reaction R09977. No gene is listed for this step.
Step 6: New starting compound: Aminoimidazole ribotide => 4-Amino-2-methyl-5-(phosphooxymethyl)pyrimidine. Aminoimidazole ribotide + S-Adenosyl-L-methionine <=> 4-Amino-2-methyl-5-(phosphooxymethyl)pyrimidine + 5'-Deoxyadenosine + L-Methionine + Formate + CO (R03472, EC 4.1.99.17). Catalysed by phosphomethylpyrimidine synthase: thiC (HEP85_20660).
Step 7: 4-Amino-2-methyl-5-(phosphooxymethyl)pyrimidine => 4-Amino-5-hydroxymethyl-2-methylpyrimidine diphosphate. ATP + 4-Amino-2-methyl-5-(phosphooxymethyl)pyrimidine <=> ADP + 4-Amino-5-hydroxymethyl-2-methylpyrimidine diphosphate (R04509, EC 2.7.4.7). Catalysed by hydroxymethylpyrimidine/phosphomethylpyrimidine kinase: thiD (HEP85_33655).
Step 8: 4-Amino-5-hydroxymethyl-2-methylpyrimidine diphosphate + 2-(2-Carboxy-4-methylthiazol-5-yl)ethyl phosphate => Thiamin monophosphate. 4-Amino-5-hydroxymethyl-2-methylpyrimidine diphosphate + 2-(2-Carboxy-4-methylthiazol-5-yl)ethyl phosphate <=> Thiamin monophosphate + Diphosphate + CO2 (R10712, EC 2.5.1.3). Catalysed by thiamine-phosphate pyrophosphorylase: thiE (HEP85_11800).
Step 9: Thiamin monophosphate => Thiamin diphosphate. ATP + Thiamin monophosphate <=> ADP + Thiamin diphosphate (R00617, EC 2.7.4.16). Catalysed by thiamine-monophosphate kinase: HEP85_28400.

## Reaction sequence 17 (genes listed for only part of it)
Step 1: L-Tryptophan => L-Formylkynurenine. L-Tryptophan + Oxygen <=> L-Formylkynurenine (R00678, EC 1.13.11.11). Catalysed by tryptophan 2,3-dioxygenase: HEP85_22055.
Step 2: L-Formylkynurenine => L-Kynurenine. Reaction R01959. No gene is listed for this step.
Step 3: L-Kynurenine => 3-Hydroxy-L-kynurenine. Reaction R01960. No gene is listed for this step.
Step 4: 3-Hydroxy-L-kynurenine => 3-Hydroxyanthranilate. 3-Hydroxy-L-kynurenine + H2O <=> 3-Hydroxyanthranilate + L-Alanine (R02668, EC 3.7.1.3). Catalysed by kynureninase: kynU (HEP85_22060).
Step 5: 3-Hydroxyanthranilate => 2-Amino-3-carboxymuconate semialdehyde. Reaction R02665. No gene is listed for this step.
Step 6: 2-Amino-3-carboxymuconate semialdehyde => Quinolinate. Quinolinate + H2O <=> 2-Amino-3-carboxymuconate semialdehyde (R04293). Non-enzymatic.
Step 7: Quinolinate => Nicotinate D-ribonucleotide. Nicotinate D-ribonucleotide + Diphosphate + CO2 <=> Quinolinate + 5-Phospho-alpha-D-ribose 1-diphosphate (R03348, EC 2.4.2.19). Catalysed by nicotinate-nucleotide pyrophosphorylase (carboxylating): nadC (HEP85_22800), nadC (HEP85_40460).
Step 8: Nicotinate D-ribonucleotide => Deamino-NAD+. ATP + Nicotinate D-ribonucleotide <=> Diphosphate + Deamino-NAD+ (R03005, EC 2.7.7.18). Catalysed by nicotinate-nucleotide adenylyltransferase: nadD (HEP85_14190).
Step 9: Deamino-NAD+ => NAD+. ATP + Deamino-NAD+ + L-Glutamine + H2O <=> AMP + Diphosphate + NAD+ + L-Glutamate (R00257, EC 6.3.5.1). Catalysed by NAD+ synthase (glutamine-hydrolysing): HEP85_12485.

## Reaction sequence 18 (genes listed for only part of it)
Step 1: Chorismate => 3-[(1-Carboxyvinyl)oxy]benzoate. Chorismate <=> 3-[(1-Carboxyvinyl)oxy]benzoate + H2O (R10666, EC 4.2.1.151). Catalysed by chorismate dehydratase: HEP85_00700, HEP85_23410.
Step 2: 3-[(1-Carboxyvinyl)oxy]benzoate => 6-Amino-6-deoxyfutalosine. S-Adenosyl-L-methionine + 3-[(1-Carboxyvinyl)oxy]benzoate + H2O <=> 6-Amino-6-deoxyfutalosine + L-Methionine + HCO3- (R10667, EC 2.5.1.120). Catalysed by aminodeoxyfutalosine synthase: mqnE (HEP85_00685), mqnE (HEP85_23375).
Step 3: 6-Amino-6-deoxyfutalosine => Futalosine. Reaction R10695. No gene is listed for this step.
Step 4: Futalosine => Dehypoxanthine futalosine. Futalosine + H2O <=> Dehypoxanthine futalosine + Hypoxanthine (R08587, EC 3.2.2.26). Catalysed by futalosine hydrolase: HEP85_18540.
Step 5: Dehypoxanthine futalosine => Cyclic dehypoxanthine futalosine. Dehypoxanthine futalosine + S-Adenosyl-L-methionine <=> Cyclic dehypoxanthine futalosine + 5'-Deoxyadenosine + L-Methionine (R08588, EC 1.21.98.1). Catalysed by cyclic dehypoxanthinyl futalosine synthase: mqnC (HEP85_00705), mqnC (HEP85_23425).
Step 6: Cyclic dehypoxanthine futalosine => 1,4-Dihydroxy-6-naphthoate. Cyclic dehypoxanthine futalosine <=> 1,4-Dihydroxy-6-naphthoate + Glycerone (R08589, EC 4.1.99.29). Catalysed by 5,8-dihydroxy-2-naphthoate synthase: HEP85_00680, HEP85_18545.

## Reaction sequence 19 (genes listed for only part of it)
Step 1: GTP => (8S)-3',8-Cyclo-7,8-dihydroguanosine 5'-triphosphate. GTP + S-Adenosyl-L-methionine + Reduced acceptor <=> (8S)-3',8-Cyclo-7,8-dihydroguanosine 5'-triphosphate + 5'-Deoxyadenosine + L-Methionine + Acceptor (R09394, EC 4.1.99.22). Catalysed by GTP 3',8-cyclase: moaA (HEP85_10060).
Step 2: (8S)-3',8-Cyclo-7,8-dihydroguanosine 5'-triphosphate => Precursor Z. (8S)-3',8-Cyclo-7,8-dihydroguanosine 5'-triphosphate + H2O <=> Precursor Z + Diphosphate (R11372, EC 4.6.1.17). Catalysed by cyclic pyranopterin monophosphate synthase: moaC (HEP85_17695).
Step 3: Precursor Z => Molybdopterin. Precursor Z + 2 Thiocarboxy-[sulfur-carrier protein] <=> Molybdopterin + 2 Sulfur-carrier protein (R09395, EC 2.8.1.12). Catalysed by molybdopterin synthase catalytic subunit: HEP85_26495.
Step 4: Molybdopterin => Adenylated molybdopterin. Reaction R09726. No gene is listed for this step.
Step 5: Adenylated molybdopterin => Molybdoenzyme molybdenum cofactor. Adenylated molybdopterin + Molybdate <=> Molybdoenzyme molybdenum cofactor + AMP + H2O (R09735, EC 2.10.1.1). Catalysed by molybdopterin molybdotransferase: glp (HEP85_17700), HEP85_21370.

## Reaction sequence 20 (genes listed for only part of it)
Step 1: Tetrahydrofolate => 5,10-Methylenetetrahydrofolate. 5,10-Methylenetetrahydrofolate + Glycine + H2O <=> Tetrahydrofolate + L-Serine (R00945, EC 2.1.2.1). Catalysed by glycine hydroxymethyltransferase: HEP85_24645, glyA (HEP85_27375), glyA (HEP85_27885), glyA (HEP85_44275).
Step 2: 5,10-Methylenetetrahydrofolate <=> 5,10-Methenyltetrahydrofolate. 5,10-Methylenetetrahydrofolate + NADP+ <=> 5,10-Methenyltetrahydrofolate + NADPH (R01220, EC 1.5.1.5). Catalysed by methylenetetrahydrofolate dehydrogenase (NADP+) / methenyltetrahydrofolate cyclohydrolase: HEP85_24545, HEP85_37240.
Step 3: 5,10-Methenyltetrahydrofolate <=> 10-Formyltetrahydrofolate. 5,10-Methenyltetrahydrofolate + H2O <=> 10-Formyltetrahydrofolate + H+ (R01655, EC 3.5.4.9). Catalysed by methylenetetrahydrofolate dehydrogenase (NADP+) / methenyltetrahydrofolate cyclohydrolase: HEP85_24545, HEP85_37240.
Step 4: 10-Formyltetrahydrofolate => Tetrahydrofolate. Reaction R00943. No gene is listed for this step.

## Further reactions
- Demethylmenaquinol => Menaquinol. Demethylmenaquinol + S-Adenosyl-L-methionine <=> Menaquinol + S-Adenosyl-L-homocysteine (R09736, EC 2.1.1.163). Catalysed by demethylmenaquinone methyltransferase / 2-methoxy-6-polyprenyl-1,4-benzoquinol methylase: HEP85_23440.
- 4-Hydroxybenzoate + all-trans-Polyprenyl diphosphate => 4-Hydroxy-3-polyprenylbenzoate. all-trans-Polyprenyl diphosphate + 4-Hydroxybenzoate <=> 4-Hydroxy-3-polyprenylbenzoate + Diphosphate (R05000, EC 2.5.1.39). Catalysed by 4-hydroxybenzoate polyprenyltransferase: mqnP (HEP85_23330).
- 4-Hydroxy-3-polyprenylbenzoate => 2-Polyprenylphenol. 2-Polyprenylphenol + CO2 <=> 4-Hydroxy-3-polyprenylbenzoate (R04985, EC 4.1.1.98). Catalysed by 4-hydroxy-3-polyprenylbenzoate decarboxylase: HEP85_23325; flavin prenyltransferase: HEP85_23335.
- 2-Methoxy-6-all-trans-polyprenyl-1,4-benzoquinol => 5-Methoxy-2-methyl-3-(all-trans-polyprenyl)benzene-1,4-diol. S-Adenosyl-L-methionine + 2-Methoxy-6-all-trans-polyprenyl-1,4-benzoquinol <=> S-Adenosyl-L-homocysteine + 5-Methoxy-2-methyl-3-(all-trans-polyprenyl)benzene-1,4-diol (R09737, EC 2.1.1.201). Catalysed by demethylmenaquinone methyltransferase / 2-methoxy-6-polyprenyl-1,4-benzoquinol methylase: HEP85_23440.
- D-Fructose 6-phosphate => D-Mannose 6-phosphate. D-Mannose 6-phosphate <=> D-Fructose 6-phosphate (R00772, EC 5.3.1.8). Catalysed by mannose-6-phosphate isomerase: manA (HEP85_16715).
- D-Mannose 1-phosphate => GDP-mannose. GTP + D-Mannose 1-phosphate <=> Diphosphate + GDP-mannose (R00885, EC 2.7.7.13). Catalysed by mannose-1-phosphate guanylyltransferase: HEP85_16785.
- 7,8-Dihydroneopterin => 6-(Hydroxymethyl)-7,8-dihydropterin. 7,8-Dihydroneopterin <=> Glycolaldehyde + 6-(Hydroxymethyl)-7,8-dihydropterin (R03504, EC 4.1.2.25). Catalysed by 7,8-dihydroneopterin aldolase/epimerase/oxygenase: folB (HEP85_22715).
- 6-(Hydroxymethyl)-7,8-dihydropterin => Dihydropteroate. 6-(Hydroxymethyl)-7,8-dihydropterin + 4-Aminobenzoate <=> Dihydropteroate + H2O (R03066, EC 2.5.1.15). Catalysed by dihydropteroate synthase: folP (HEP85_22725), folP (HEP85_26170).
- 6-Hydroxymethyl-7,8-dihydropterin diphosphate => Dihydropteroate. 6-Hydroxymethyl-7,8-dihydropterin diphosphate + 4-Aminobenzoate <=> Diphosphate + Dihydropteroate (R03067, EC 2.5.1.15). Catalysed by dihydropteroate synthase: folP.
- Dihydropteroate => Dihydrofolate. ATP + Dihydropteroate + L-Glutamate <=> ADP + Orthophosphate + Dihydrofolate (R02237, EC 6.3.2.12, 6.3.2.17). Catalysed by dihydrofolate synthase / folylpolyglutamate synthase: HEP85_14445.
- D-Glucose 1-phosphate => UDP-glucose. UTP + D-Glucose 1-phosphate <=> Diphosphate + UDP-glucose (R00289, EC 2.7.7.9). Catalysed by UTP--glucose-1-phosphate uridylyltransferase: galU (HEP85_17705).
- UDP-glucose => UDP-glucuronate. UDP-glucose + H2O + 2 NAD+ <=> UDP-glucuronate + 2 NADH + 2 H+ (R00286, EC 1.1.1.22). Catalysed by UDPglucose 6-dehydrogenase: HEP85_16850.
- 2-Oxo-3-hydroxy-4-phosphobutanoate <=> O-Phospho-4-hydroxy-L-threonine. O-Phospho-4-hydroxy-L-threonine + 2-Oxoglutarate <=> 2-Oxo-3-hydroxy-4-phosphobutanoate + L-Glutamate (R05085, EC 2.6.1.52). Catalysed by phosphoserine aminotransferase: serC (HEP85_18455).
- Pyridoxine phosphate => Pyridoxal phosphate. Pyridoxine phosphate + Oxygen <=> Hydrogen peroxide + Pyridoxal phosphate (R00278, EC 1.4.3.5). Catalysed by pyridoxamine 5'-phosphate oxidase: HEP85_18170, pdxH (HEP85_18365).
- Thiamin monophosphate => Thiamine. Thiamin monophosphate + H2O <=> Thiamine + Orthophosphate (R02135, EC 3.1.3.1). Catalysed by alkaline phosphatase: HEP85_25280.
- (2S)-2-Phospholactate => (2S)-Lactyl-2-diphospho-5'-guanosine. (2S)-2-Phospholactate + GTP <=> (2S)-Lactyl-2-diphospho-5'-guanosine + Diphosphate (R09397, EC 2.7.7.68). Catalysed by 2-phospho-L-lactate/phosphoenolpyruvate guanylyltransferase: cofC (HEP85_44470).
- (2S)-Lactyl-2-diphospho-5'-guanosine + 7,8-Didemethyl-8-hydroxy-5-deazariboflavin => Coenzyme F420-0. 7,8-Didemethyl-8-hydroxy-5-deazariboflavin + (2S)-Lactyl-2-diphospho-5'-guanosine <=> Coenzyme F420-0 + GMP (R09398, EC 2.7.8.28). Catalysed by LPPG:FO 2-phospho-L-lactate transferase: cofD (HEP85_16770).
- Iminoaspartate => Quinolinate. Quinolinate + 2 H2O + Orthophosphate <=> Iminoaspartate + Glycerone phosphate (R04292, EC 2.5.1.72). Catalysed by quinolinate synthase: nadA (HEP85_12065).
- 3-Aminopropanal => beta-Alanine. 3-Aminopropanal + NAD+ + H2O <=> beta-Alanine + NADH + H+ (R00904, EC 1.2.1.3). Catalysed by aldehyde dehydrogenase (NAD+): HEP85_04080, HEP85_05085, HEP85_09400, HEP85_12905, HEP85_22635, HEP85_25100.
- 8-Amino-7-(carboxyamino)nonanoate => Dethiobiotin. 8-Amino-7-(carboxyamino)nonanoate + ATP <=> Dethiobiotin + ADP + Orthophosphate (R12934, EC 6.3.3.3). Catalysed by dethiobiotin synthetase: bioD.
- L-Glutamate => gamma-L-Glutamyl-L-cysteine. ATP + L-Glutamate + L-Cysteine <=> ADP + Orthophosphate + gamma-L-Glutamyl-L-cysteine (R00894, EC 6.3.2.2). Catalysed by glutamate---cysteine ligase: egtA (HEP85_34295).
- D-Ribose 5-phosphate + D-Glyceraldehyde 3-phosphate + L-Glutamine => Pyridoxal phosphate. D-Ribose 5-phosphate + D-Glyceraldehyde 3-phosphate + L-Glutamine <=> Pyridoxal phosphate + L-Glutamate + 3 H2O + Orthophosphate (R10089, EC 4.3.3.6). Catalysed by pyridoxal 5'-phosphate synthase pdxS subunit: pdxS (HEP85_08335); pyridoxal 5'-phosphate synthase pdxT subunit: pdxT (HEP85_08330).
- 7,8-Dihydroneopterin 3'-triphosphate => 7,8-Dihydroneopterin. 7,8-Dihydroneopterin 3'-triphosphate + 3 H2O <=> 7,8-Dihydroneopterin + 3 Orthophosphate (R04620, EC 3.1.3.1). Catalysed by alkaline phosphatase: HEP85_25280; alkaline phosphatase D: family.
- Chorismate => 4-Amino-4-deoxychorismate. Chorismate + L-Glutamine <=> 4-Amino-4-deoxychorismate + L-Glutamate (R01716, EC 2.6.1.85). Catalysed by para-aminobenzoate synthetase component II: HEP85_21030; para-aminobenzoate synthetase component I: HEP85_08455.
- Phylloquinone => Phylloquinol. Phylloquinone + NADH + H+ <=> Phylloquinol + NAD+ (R03816, EC 1.6.5.2). Catalysed by NAD(P)H dehydrogenase (quinone): HEP85_28470; NAD(P)H dehydrogenase (quinone): HEP85_23615, HEP85_25290, HEP85_30665.
- Heme => Heme O. Heme + H2O + trans,trans-Farnesyl diphosphate <=> Heme O + Diphosphate (R07411, EC 2.5.1.141). Catalysed by heme o synthase: HEP85_10755.
- Heme O => Heme A. Heme O + H2O + 2 Acceptor <=> Heme A + 2 Reduced acceptor (R07412, EC 1.17.99.9). Catalysed by heme a synthase: HEP85_10735.
- GTP => 7,8-Dihydroneopterin 3'-triphosphate. GTP + H2O <=> 7,8-Dihydroneopterin 3'-triphosphate + Formate (R00424, EC 3.5.4.16). Catalysed by GTP cyclohydrolase IA: folE (HEP85_22700).
- 4-Methyl-5-(2-phosphooxyethyl)thiazole + 4-Amino-5-hydroxymethyl-2-methylpyrimidine diphosphate => Thiamin monophosphate. 4-Amino-5-hydroxymethyl-2-methylpyrimidine diphosphate + 4-Methyl-5-(2-phosphooxyethyl)thiazole <=> Diphosphate + Thiamin monophosphate (R03223, EC 2.5.1.3). Catalysed by thiamine-phosphate pyrophosphorylase: thiE.
- Menaquinone => Menaquinol. Menaquinone + H+ + NADH <=> Menaquinol + NAD+ (R02964, EC 1.6.5.2). Catalysed by NAD(P)H dehydrogenase (quinone): HEP85_28470; NAD(P)H dehydrogenase (quinone): HEP85_23615, HEP85_25290, HEP85_30665.
- NAD+ => NADP+. ATP + NAD+ <=> ADP + NADP+ (R00104, EC 2.7.1.23). Catalysed by NAD+ kinase: HEP85_09835, HEP85_33765.
- Tetrahydrofolate <=> THF-L-glutamate. ATP + Tetrahydrofolate + L-Glutamate <=> ADP + Orthophosphate + THF-L-glutamate (R00942, EC 6.3.2.17). Catalysed by dihydrofolate synthase / folylpolyglutamate synthase: HEP85_14445.
- 4-Amino-5-hydroxymethyl-2-methylpyrimidine => 4-Amino-2-methyl-5-(phosphooxymethyl)pyrimidine. ATP + 4-Amino-5-hydroxymethyl-2-methylpyrimidine <=> ADP + 4-Amino-2-methyl-5-(phosphooxymethyl)pyrimidine (R03471, EC 2.7.1.49). Catalysed by hydroxymethylpyrimidine/phosphomethylpyrimidine kinase: thiD.
- Enzyme N6-(dihydrolipoyl)lysine <=> Enzyme N6-(lipoyl)lysine. Enzyme N6-(dihydrolipoyl)lysine + NAD+ <=> Enzyme N6-(lipoyl)lysine + NADH + H+ (R07618, EC 1.8.1.4). Catalysed by dihydrolipoyl dehydrogenase: lpdA (HEP85_12150), lpdA (HEP85_35075).
- L-Methionine => S-Adenosyl-L-methionine. Orthophosphate + Diphosphate + S-Adenosyl-L-methionine <=> ATP + L-Methionine + H2O (R00177, EC 2.5.1.6). Catalysed by S-adenosylmethionine synthetase: metK (HEP85_00575), metK (HEP85_08105).
- Nicotinamide => Nicotinate. Nicotinamide + H2O <=> Nicotinate + Ammonia (R01268, EC 3.5.1.19). Catalysed by nicotinamidase/pyrazinamidase: HEP85_16115.
- Nicotinate => Nicotinate D-ribonucleotide. Nicotinate D-ribonucleotide + Diphosphate + ADP + Orthophosphate <=> Nicotinate + 5-Phospho-alpha-D-ribose 1-diphosphate + ATP + H2O + H+ (R01724, EC 6.3.4.21). Catalysed by nicotinate phosphoribosyltransferase: HEP85_16110.
- Cob(I)alamin => Cobamide coenzyme. ATP + Cob(I)alamin <=> Triphosphate + Cobamide coenzyme (R01492, EC 2.5.1.17). Catalysed by cob(I)alamin adenosyltransferase: HEP85_27440; cob(I)alamin adenosyltransferase: cobO.
- 3-(4-Hydroxyphenyl)pyruvate => Homogentisate. 3-(4-Hydroxyphenyl)pyruvate + Oxygen <=> Homogentisate + CO2 (R02521, EC 1.13.11.27). Catalysed by 4-hydroxyphenylpyruvate dioxygenase: hppD (HEP85_16160).
- L-Cysteine => [Enzyme]-S-sulfanylcysteine. [Enzyme]-cysteine + L-Cysteine <=> [Enzyme]-S-sulfanylcysteine + L-Alanine (R07460, EC 2.8.1.7). Catalysed by cysteine desulfurase: HEP85_02350, HEP85_12040, HEP85_27975.
- Octanoic acid => [Lipoyl-carrier protein E2]-N6-octanoyl-L-lysine. ATP + Octanoic acid + Lipoyl-carrier protein E2 <=> [Lipoyl-carrier protein E2]-N6-octanoyl-L-lysine + AMP + Diphosphate (R12429, EC 6.3.1.20). Catalysed by lipoate---protein ligase: HEP85_31515.
- THF-polyglutamate <=> THF-polyglutamate. ATP + THF-polyglutamate(n) + L-Glutamate <=> ADP + Orthophosphate + THF-polyglutamate(n+1) (R04241, EC 6.3.2.17). Catalysed by dihydrofolate synthase / folylpolyglutamate synthase: HEP85_14445.

## Other genes on the map
- folK (HEP85_22710): (GenBank) 2-amino-4-hydroxy-6-hydroxymethyldihydropteridine diphosphokinase [K00950; EC 2.7.6.3]

The pathway described above: Biosynthesis of cofactors - Streptomyces sp. RPA4-2
KEGG pathway srpz01240

## Modules complete in this genome
- Adenine ribonucleotide biosynthesis, IMP => ADP,ATP (M00049)
- Pyrimidine ribonucleotide biosynthesis, UMP => UDP/UTP,CDP/CTP (M00052)
- Pantothenate biosynthesis, valine/L-aspartate => pantothenate (M00119)
- Coenzyme A biosynthesis, pantothenate => CoA (M00120)
- Cobalamin biosynthesis, cobyrinate a,c-diamide => cobalamin (M00122)
- Biotin biosynthesis, pimeloyl-ACP/CoA => biotin (M00123)
- Siroheme biosynthesis, glutamyl-tRNA => siroheme (M00846)
- Lipoic acid biosynthesis, plants and bacteria, octanoyl-ACP => dihydrolipoyl-E2/H (M00881)
- Pyridoxal phosphate biosynthesis, R5P + glyceraldehyde-3P + glutamine => pyridoxal-P (M00916)
